Rhodosporidium toruloides-GEM_v1.3.0 (ranaabarghout/kinGEMs): Monobactam biosynthesis
Organism: Rhodotorula toruloides NP11
3 reactions and 3 genes.
The model file names no subsystems; reactions are grouped by the subsystem or pathway that their identifiers have in BiGG, VMH, KEGG or MetaCyc, so a group may be only a fragment of its pathway.

- ATP + L-aspartate -> 4-phospho-L-aspartate + ADP in the cytoplasm. aspartate kinase (EC 2.7.2.4), encoded by RHTO_08097. Included by getModelFromHomology
- 4-phospho-L-aspartate + H+ + NADPH -> L-aspartate 4-semialdehyde + NADP(+) + phosphate in the cytoplasm. aspartate-semialdehyde dehydrogenase (EC 1.2.1.11), encoded by RHTO_06811. Included by getModelFromHomology
- ATP + H+ + sulphate -> 5'-adenylyl sulfate + diphosphate in the cytoplasm. sulfate adenylyltransferase (EC 2.7.7.4), encoded by RHTO_04408. Included by getModelFromHomology

Genes: RHTO_08097, RHTO_06811, RHTO_04408